al2.chip20-batch13.240401_constrained (YahyaFarooqi/AntiGEM), a genome-scale metabolic model of Bacillus subtilis subsp. subtilis str. 168: subsystems with one or two reactions
The model file names no subsystems; reactions are grouped by the subsystem or pathway that their identifiers have in BiGG, VMH, KEGG or MetaCyc, so a group may be only a fragment of its pathway.

Ubiquinone and other terpenoid-quinone biosynthesis
1. 2 succinyl 6 hydroxy 2 4 cyclohexadiene 1 carboxylate synthase (2S6HCCi), EC 4.1.1.71, 4.2.99.20, 2.5.1.64, 2.2.1.9, 4.1.3.-
   2-Oxoglutarate + H+ + Isochorismate => 2-Succinyl-6-hydroxy-2,4-cyclohexadiene-1-carboxylate + CO2 + Pyruvate  (cytosol)
   Genes: menD [BSU30820]

Methane metabolism
1. Formate dehydrogenase (FDH), EC 1.2.1.2
   Formate + Nicotinamide adenine dinucleotide => CO2 + Nicotinamide adenine dinucleotide - reduced  (cytosol)
   Genes: (fdhD [BSU36710] and yjgC [BSU12160]) or (fdhD [BSU36710] and yrhE [BSU27220]) or (fdhD [BSU36710] and yoaE [BSU18570])

Fructose and mannose metabolism
1. D Fructose 1 phosphate D glyceraldehyde 3 phosphate lyase (FBA2), EC 4.1.2.13
   D-Fructose 1-phosphate => Dihydroxyacetone phosphate + D-Glyceraldehyde  (cytosol)
   Genes: fbaA [BSU37120] or iolJ [BSU39670] Closed in the default model.

Pyruvate metabolism
1. Phosphotransacetylase (PTAr), EC 2.3.1.8
   Acetyl-CoA + Phosphate => Acetyl phosphate + Coenzyme A  (cytosol)
   Genes: pta [BSU37660]
2. Acetate kinase (ACKr), EC 2.7.2.15, 2.7.2.1
   Acetyl phosphate + ADP => Acetate + ATP  (cytosol)
   Genes: ackA [BSU29470]

Carbohydrate Metabolism
1. Acetolactate decarboxylase (ACLDC), EC 4.1.1.5
   (S)-2-Acetolactate + H+ => R Acetoin + CO2  (cytosol)
   Genes: alsD [BSU36000]

Sulfur metabolism
1. Adenosine 5'-phosphosulfate reductase; (APSR), EC 1.8.4.10
   Adenosine 5'-phosphosulfate + Reduced thioredoxin => AMP + 2 H+ + Sulfite + Oxidized thioredoxin  (cytosol)
   Genes: cysH [BSU15570]

Alternate Carbon, Butanediol Metabolism
1. Acetoin dehydrogenase (ACTD2)
   R Acetoin + Coenzyme A + Nicotinamide adenine dinucleotide => Acetaldehyde + Acetyl-CoA + H+ + Nicotinamide adenine dinucleotide - reduced  (cytosol)
   Genes: (acuA [BSU29690] and acuB [BSU29700] and acuC [BSU29710]) or (acoA [BSU08060] and acoB [BSU08070] and acoC [BSU08080] and acoL [BSU08090])

Coenzymes and prosthetic groups
1. 1 4 dihydroxy 2 naphthoate octaprenyltransferase (DHNAOT7)
   1,4-Dihydroxy-2-naphthoate + All-trans-Heptaprenyl diphosphate + Nicotinamide adenine dinucleotide => 2 Demethylmenaquinone 7 + CO2 + Nicotinamide adenine dinucleotide - reduced + Diphosphate  (cytosol)
   Genes: menA [BSU38490]
2. S adenosylmethione2 demthylmenaquinone methyltransferase  menaquinone 7 (AMMQT7)
   2 Demethylmenaquinone 7 + S-Adenosyl-L-methionine + Nicotinamide adenine dinucleotide phosphate - reduced => S-Adenosyl-L-homocysteine + Menaquinol 7 + Nicotinamide adenine dinucleotide phosphate  (cytosol)
   Genes: menG [BSU22750]

Purine metabolism (De novo)
1. Phosphoribosylaminoimidazole carboxylase  ATP dependent (AIRC1)
   5-amino-1-(5-phospho-D-ribosyl)imidazole + ATP + CO2 + H2O => 5-amino-1-(5-phospho-D-ribosyl)imidazole-4-carboxylate + ADP + 2 H+ + Phosphate  (cytosol)
   Genes: purE [BSU06420] and purK [BSU06430]

Biomass and maintenance functions
1. ATP maintenance requirement (ATPM), EC 3.6.1.5, 3.6.3.34, 3.6.3.20, 3.6.3.53, 3.6.3.8, 3.6.3.32, 3.6.4.12, 3.6.3.48, 3.6.3.40, 3.6.3.9, 3.6.3.23, 3.6.3.22, 3.6.3.54, 3.6.3.1, 3.6.1.8, 3.6.3.29, 3.6.3.17, 3.6.3.50, 3.6.3.39, 3.6.3.19, 3.6.3.4, 3.6.3.35, 3.6.3.16, 3.6.4.4, 3.6.3.37, 3.6.4.8, 3.6.3.31, 3.6.3.6, 3.6.4.5, 3.6.3.52, 3.6.3.2, 3.6.3.14, 3.6.3.51, 3.6.3.25, 3.6.3.38, 3.6.3.33, 3.6.3.43, 3.6.4.10, 3.6.4.13, 3.6.3.3, 3.6.3.10, 3.6.3.24, 3.6.3.44, 3.6.3.15, 3.6.3.5, 3.6.1.3, 3.6.1.15, 3.6.4.2, 3.6.4.3, 3.6.3.42, 3.6.3.11, 3.6.3.28, 3.6.3.30, 3.6.4.1, 3.6.4.11, 3.6.3.47, 3.6.4.6, 3.6.3.36, 3.6.3.21, 3.6.3.12, 3.6.3.18, 3.6.3.26, 3.6.3.27, 3.6.3.7, 3.6.4.9, 3.6.4.7, 3.6.3.46, 3.6.3.41, 3.6.3.49
   ATP + H2O => ADP + H+ + Phosphate  (cytosol)
2. B subtilis biomass  demand (BIOMASS_BS_10)
   0.000367 10-Formyltetrahydrofolate + 0.266902 L-Alanine + 0.00467 AMP + 0.193021 L-Arginine + 0.147987 L-Asparagine + 0.148014 L-Aspartate + 105.053 ATP + 0.003205 Calcium + 5e-06 Cardiolipin B subtilis + 0.000251 CDP + 0.001042 CMP + 0.038902 CTP + 0.05699 L-Cysteine + 0.00011 Diglucosyl 1 2 diacylglycerol + 0.022982 DATP + 0.01738 DCTP + 0.017398 DGTP + 0.022899 DTTP + 0.00345 Iron (Fe3+) + 0.00018 GDP + 0.260335 L-Glutamine + 0.260378 L-Glutamate + 0.408288 Glycine + 0.000503 GMP + 0.003624 Glycerol teichoic acid n45 unlinked unsubstituted + 0.002347 Glycerol teichoic acid n45 unlinked D ala substituted + 0.001819 Glycerol teichoic acid n45 unlinked glucose substituted + 0.062667 GTP + 105 H2O + 0.081739 L-Histidine + 0.269905 L-Isoleucine + 0.706312 Potassium + 0.346445 L-Leucine + 7e-06 Lipoteichoic acid n24 linked glucose substituted + 6e-06 Lipoteichoic acid n24 linked N acetyl D glucosamine + 1.8e-05 Lipoteichoic acid n24 linked D alanine substituted + 1.5e-05 Lipoteichoic acid n24 linked unsubstituted + 0.323093 L-Lysine + 2.2e-05 Lysylphophatidylglycerol + 8.6e-05 Monoglucosyl 1 2 diacylglycerol + 0.113326 L-Methionine + 0.101714 Magnesium + 0.000266 Menaquinol 7 + 0.016164 Nicotinamide adenine dinucleotide + 0.000934 Nicotinamide adenine dinucleotide phosphate + 0.000216 Nicotinamide adenine dinucleotide phosphate - reduced + 0.101817 Peptidoglycan subunit of Bacillus subtilis + 0.000176 Phosphatidylglycerol B subtils + 0.175939 L-Phenylalanine + 0.000918 Diphosphate + 0.160642 L-Proline + 0.00056 Phosphatidylethanolamine B subtilis + 0.216213 L-Serine + 6.6e-05 Triglucosyl 1 2 diacylglycerol + 0.003112 Minor teichoic acid acetylgalactosamine glucose phosphate n30 + 0.186317 L-Threonine + 0.054336 L-Tryptophan + 0.110824 L-Tyrosine + 0.041501 UTP + 0.306734 L-Valine => 104.997 ADP + 105 H+ + 104.986 Phosphate  (cytosol)

Glycerolipid metabolism
1. Alcohol dehydrogenase  glycerol  NADP (ALCD19y), EC 1.1.1.372, 1.1.1.72, 1.1.1.21, 1.1.1.2
   D-Glyceraldehyde + H+ + Nicotinamide adenine dinucleotide phosphate - reduced => Glycerol + Nicotinamide adenine dinucleotide phosphate  (cytosol)
   Genes: akrN [BSU09530] or iolS [BSU39780] Closed in the default model.

Oxidative Phosphorylation
1. ATP synthase (four protons for one ATP) (ATPS4r), EC 3.6.3.14
   ADP [cytosol] + 4 H+ [extracellular space] + Phosphate [cytosol] => ATP [cytosol] + H2O [cytosol] + 3 H+ [cytosol]
   Genes: atpI [BSU36880] and atpB [BSU36870] and atpE [BSU36860] and atpF [BSU36850] and atpH [BSU36840] and atpA [BSU36830] and atpG [BSU36820] and atpD [BSU36810] and atpC [BSU36800]
2. Thioredoxin reductase (NADPH) (TRDR), EC 1.8.1.9, 1.6.4.5
   H+ + Nicotinamide adenine dinucleotide phosphate - reduced + Oxidized thioredoxin => Nicotinamide adenine dinucleotide phosphate + Reduced thioredoxin  (cytosol)
   Genes: trxB [BSU34790] or trxBB [BSU32110] or ffoR [BSU03270]

Nucleotide Metabolism
1. CTP synthase  NH3 (CTPS1), EC 6.3.4.2
   ATP + Ammonium + UTP => ADP + CTP + 2 H+ + Phosphate  (cytosol)
   Genes: pyrG [BSU37150]
2. 5-Methylcytosine aminohydrolase (MCSNAH), EC 3.5.4.1
   Ammonium + Thymine => 5-Methylcytosine + H2O + H+  (cytosol)
   Genes: tadA [BSU00180]

ROS Detoxification
1. Catalase (CAT), EC 1.11.1.21, 1.11.1.6
   2 Hydrogen peroxide => 2 H2O + O2  (cytosol)
   Genes: katA [BSU08820] or katE [BSU39050] or katX [BSU38630]

Cholesterol metabolism
1. Farnesyltranstransferase (FRTT), EC 2.5.1.29
   Farnesyl diphosphate + Isopentenyl diphosphate => Geranylgeranyl diphosphate + Diphosphate  (cytosol)

Purine metabolism
1. Deoxyguanosine kinase (DGNSK), EC 2.7.1.74, 2.7.1.145, 2.7.1.113
   ATP + Deoxyguanosine => ADP + DGMP + H+  (cytosol)
   Genes: dgk [BSU00150]
2. Deoxyadenosine kinase (DADNK), EC 2.7.1.74, 2.7.1.145, 2.7.1.76
   ATP + Deoxyadenosine => ADP + DAMP + H+  (cytosol)
   Genes: dck [BSU00140] Closed in the default model.

Terpenoid backbone biosynthesis
1. Geranylgeranyltranstransferase (GGTT), EC 2.5.1.81
   Geranylgeranyl diphosphate + Isopentenyl diphosphate => All trans Pentaprenyl diphosphate + Diphosphate  (cytosol)
2. Trans pentaprenyltranstransferase (PPTT), EC 2.5.1.-
   Isopentenyl diphosphate + All trans Pentaprenyl diphosphate => All trans Hexaprenyl diphosphate + Diphosphate  (cytosol)

Folate biosynthesis
1. Dihydroneopterin aldolase (DHNPA_1)
   Dihydroneopterin => 2 Amino 4 hydroxy 6 hydroxymethyl 7 8 dihydropteridine + Glycolaldehyde  (cytosol)
   Genes: folB [BSU00780]

Butanoate metabolism
1. HCO3 equilibration reaction (HCO3E), EC 4.2.1.1
   CO2 + H2O => H+ + Bicarbonate  (cytosol)

Teichoic acid biosynthesis
1. Glycerol-3-phosphate cytidylyltransferase (G3PCT), EC 2.7.7.39
   CTP + Glycerol 3-phosphate + H+ => CDPglycerol + Diphosphate  (cytosol)
   Genes: tagD [BSU35740]
2. Trans-hexaprenyltranstransferase (HEXTT), EC 2.5.1.-
   All trans Hexaprenyl diphosphate + Isopentenyl diphosphate => All-trans-Heptaprenyl diphosphate + Diphosphate  (cytosol)
   Genes: hepS [BSU22760] and hepT [BSU22740]

Glycerophospholipid metabolism
1. Glycerol 3 phosphate dehydrogenase  NAD (G3PD1ir), EC 1.1.1.8, 1.1.1.94
   Dihydroxyacetone phosphate + H+ + Nicotinamide adenine dinucleotide - reduced => Glycerol 3-phosphate + Nicotinamide adenine dinucleotide  (cytosol)
   Genes: gpsA [BSU22830]

Glutamate metabolism
1. Glutamine synthetase (GLNS), EC 6.3.1.2
   ATP + L-Glutamate + Ammonium => ADP + L-Glutamine + H+ + Phosphate  (cytosol)
   Genes: glnA [BSU17460]
2. Glutamate dehydrogenase  NAD (GLUDxi), EC 1.4.1.3, 1.4.1.2, 1.4.1.4
   L-Glutamate + H2O + Nicotinamide adenine dinucleotide => 2-Oxoglutarate + H+ + Nicotinamide adenine dinucleotide - reduced + Ammonium  (cytosol)
   Genes: gudB [BSU22960] or rocG [BSU37790]

Glyoxylate and dicarboxylate metabolism
1. Glycolate oxidase (GLYCTO1), EC 1.1.3.15
   Glycolate + O2 => Glyoxylate + Hydrogen peroxide  (cytosol)
   Genes: glcD [BSU28680] Closed in the default model.
2. Glyoxylate oxidase (GLXO1)
   Glyoxylate + H2O + Nicotinamide adenine dinucleotide => 2 H+ + Nicotinamide adenine dinucleotide - reduced + Oxalate  (cytosol)
   Genes: dhaS [BSU19310] or aldY [BSU38830] or aldX [BSU39860] Closed in the default model.

Anaplerotic Reactions
1. Malic enzyme (NADP) (ME2), EC 1.1.1.40
   L-Malate + Nicotinamide adenine dinucleotide phosphate => CO2 + Nicotinamide adenine dinucleotide phosphate - reduced + Pyruvate  (cytosol)
   Genes: maeB [BSU29220]
2. Inorganic diphosphatase (PPA), EC 3.6.1.1
   H2O + Diphosphate => H+ + 2 Phosphate  (cytosol)
   Genes: ppaC [BSU40550]

Pyrimidine metabolism
1. Pyrimidine-nucleoside phosphorylase (cytosine) (PYNP1), EC 2.4.2.2
   Cytosine + Alpha-D-Ribose 1-phosphate => Cytidine + Phosphate  (cytosol)
   Genes: pdp [BSU39400]

Nucleotides
1. Sulfate adenylyltransferase (SADT), EC 2.7.7.4
   ATP + H+ + Sulfate => Adenosine 5'-phosphosulfate + Diphosphate  (cytosol)
   Genes: sat [BSU15590]

Carbohydrates and related molecules
1. Succinate dehydrogenase (SUCD5_BS)
   Flavin adenine dinucleotide reduced [cytosol] + 2 H+ [extracellular space] + Menaquinone 7 [cytosol] => Flavin adenine dinucleotide oxidized [cytosol] + 2 H+ [cytosol] + Menaquinol 7 [cytosol]
   Genes: sdhC [BSU28450] and sdhA [BSU28440] and sdhB [BSU28430]

Phosphate and sulfur
1. Sulfite reductase  NADPH2 (SULR_1), EC 1.8.1.2
   4 H+ + 3 Nicotinamide adenine dinucleotide phosphate - reduced + Sulfite => 3 H2O + Hydrogen sulfide + 3 Nicotinamide adenine dinucleotide phosphate  (cytosol)
   Genes: cysI [BSU33430] or cysJ [BSU33440]

Aminosugars metabolism
1. UDP N acetylglucosamine 4 epimerase (UAG4E), EC 5.1.3.7, 5.1.3.2
   UDP-N-acetyl-D-glucosamine => UDP N acetyl D galactosamine  (cytosol)
   Genes: ytcB [BSU30870] or galE [BSU38860]